Nucleotide interconversion in Salmonella enterica subsp enterica serovar Typhimurium str STm1
Subsystem of AGORA2 Salmonella enterica subsp enterica serovar Typhimurium str STm1, a genome-scale metabolic model of Salmonella enterica subsp enterica serovar Typhimurium str STm1, version 2.01. It holds 86 reactions and 70 genes.

reaction | equation | compartment | EC | gene rule | PMID
2,3-Cyclic UMP 3-nucleotidohydrolase | 2,3-cyclic UMP(1-) + H2O -> 3-UMP(2-) + H+ | cytosol | 3.1.4.16 | B571_RS49040 | -
2,3-Cyclic CMP 3-nucleotidohydrolase | 2,3-Cyclic CMP + H2O -> 3-cmp + H+ | cytosol | 3.1.4.16 | B571_RS49040 | -
2,3-Cyclic AMP 3-nucleotidohydrolase | 2,3-Cyclic AMP + H2O -> 3-AMP(2-) + H+ | cytosol | 3.1.4.16 | B571_RS49040 | -
2,3-Cyclic GMP 3-nucleotidohydrolase | 2,3-Cyclic GMP + H2O -> 3-GMP + H+ | cytosol | 3.1.4.16 | B571_RS49040 | -
Adenylate Kinase | AMP + ATP <-> 2 ADP | cytosol | 2.7.4.3 | 1218143.3.519_17.peg | -
Adentylate Kinase (GTP) | AMP + GTP <-> ADP + GDP | cytosol | 2.7.4.10, 2.7.4.4 | 1218143.3.519_17.peg | -
Adenylate Cyclase | ATP -> 3,5-cyclic AMP(1-) + Diphosphate | cytosol | 4.6.1.1 | (WP_000281718.1 or B571_RS37180 or B571_RS28590) or (B571_RS28590 or WP_000281718.1 or B571_RS37180) | -
3, 5-Cyclic-Nucleotide Phosphodiesterase | 3,5-cyclic AMP(1-) + H2O -> AMP + H+ | cytosol | 3.1.4.17, 3.1.4.53 | B571_RS37275 | -
ADPribose Diphosphatase | ADPribose + H2O -> AMP + 2 H+ + alpha-D-Ribose 5-phosphate | cytosol | 3.6.1.13 | B571_RS37265 | -
AMP nucleosidase | AMP + H2O -> Adenine + alpha-D-Ribose 5-phosphate | cytosol | 3.2.2.4 | B571_RS48065 or WP_000428191.1 | -
Purine-Nucleoside Phosphorylase (Adenosine) | Adenosine + phosphate <-> Adenine + alpha-D-Ribose 1-phosphate | cytosol | 2.4.2.1 | B571_RS41685 or B571_RS31100 or (WP_000224870.1 or WP_001119761.1) | -
Purine-Nucleoside Phosphorylase (Xanthosine) | phosphate + xanthosine <-> alpha-D-Ribose 1-phosphate + Xanthine | cytosol | 2.4.2.-, 2.4.2.1 | B571_RS41685 or B571_RS31100 or (WP_001119761.1 or WP_000224870.1) | -
Ap4A hydrolase | P(1),P(4)-bis(5-adenosyl) tetraphosphate(4-) + H2O -> 2 ADP + 2 H+ | cytosol | 3.6.1.41 | B571_RS44200 | -
3, 5-Bisphosphate Nucleotidase | H2O + adenosine 3,5-bismonophosphate(4-) -> AMP + phosphate | cytosol | 3.1.3.7, 3.1.3.97 | B571_RS49035 or WP_001241924.1 | -
3,5-Cyclic-nucleotide 5-nucleotidohydrolase | 3,5-Cyclic nucleotide + H2O <-> Nucleoside 5-phosphate | cytosol | - | B571_RS37275 | -
ATPcytidine 5-Phosphotransferase | ATP + Cytidine -> ADP + CMP + H+ | cytosol | 2.7.1.213, 2.7.1.48 | B571_RS47510 or WP_000132082.1 or (WP_000806780.1 or B571_RS39665) | -
cytidine kinase (GTP) | Cytidine + GTP -> CMP + GDP + H+ | cytosol | 2.7.1.213, 2.7.1.48 | B571_RS47510 or WP_000132082.1 or (WP_000806780.1 or B571_RS39665) | -
Cytidylate Kinase (CMP) | ATP + CMP <-> ADP + CDP | cytosol | 2.7.4.14, 2.7.4.25 | WP_000125006.1 or B571_RS28295 | -
adenylate kinase (CTP) | AMP + CTP <-> ADP + CDP | cytosol | - | 1218143.3.519_17.peg | -
Nucleoside-Diphosphate Kinase (ATP:CDP) | ATP + CDP <-> ADP + CTP | cytosol | 2.7.4.6 | B571_RS46725 or WP_000963846.1 | -
dCTP deaminase | CTP + H2O + H+ -> Ammonium + UTP | cytosol | 3.5.4.13 | WP_001234783.1 or B571_RS47515 | -
CTP Synthase (NH3) | ATP + Ammonium + UTP -> ADP + CTP + 2 H+ + phosphate | cytosol | 6.3.4.2 | B571_RS39790 or (B571_RS36745 or WP_000207654.1) | -
ribonucleoside-triphosphate reductase (CTP) | CTP + Reduced thioredoxin -> dCTP + H2O + Oxidized thioredoxin | cytosol | 1.17.4.2 | B571_RS48805 | -
adenylate kinase (dCTP) | AMP + dCTP <-> ADP + dCDP | cytosol | - | 1218143.3.519_17.peg | -
Cytidylate Kinase (dCMP) | ATP + dCMP <-> ADP + dCDP | cytosol | 2.7.4.13, 2.7.4.14, 2.7.4.25 | WP_000125006.1 or B571_RS28295 | -
Nucleoside-Diphosphate Kinase (ATP:dCDP) | ATP + dCDP <-> ADP + dCTP | cytosol | 2.7.4.6 | B571_RS46725 or WP_000963846.1 | -
dCTP deaminase | dCTP + H2O + H+ -> dUTP + Ammonium | cytosol | 3.5.4.13 | WP_001234783.1 or B571_RS47515 | -
adenylate kinase (dUTP) | AMP + dUTP <-> ADP + dUDP | cytosol | - | 1218143.3.519_17.peg | -
Nucleoside-Diphosphate Kinase (ATP:dUDP) | ATP + dUDP <-> ADP + dUTP | cytosol | 2.7.4.6 | B571_RS46725 or WP_000963846.1 | -
ATP:dUMP Phosphotransferase | ATP + dUMP <-> ADP + dUDP | cytosol | 3.2.1.18 | WP_000046969.1 or B571_RS29880 | -
UTPcytidine 5-phosphotransferase | Cytidine + UTP -> CMP + H+ + UDP | cytosol | 2.7.1.48 | B571_RS47510 or WP_000132082.1 or (WP_000806780.1 or B571_RS39665) | -
Nucleoside-Diphosphate Kinase (ATP:UDP) | ATP + UDP <-> ADP + UTP | cytosol | 2.7.4.6 | 1218143.3.2656_16.peg | -
ribonucleoside-triphosphate reductase (UTP) | Reduced thioredoxin + UTP -> dUTP + H2O + Oxidized thioredoxin | cytosol | 1.17.4.2 | B571_RS48805 | -
Uridine triphosphate:AMP phosphotransferase | AMP + UTP <-> ADP + UDP | cytosol | 2.7.4.10 | 1218143.3.519_17.peg | -
Ribonucleoside-Diphosphate Reductase (CDP) | CDP + Reduced thioredoxin -> dCDP + H2O + Oxidized thioredoxin | cytosol | 1.17.4.1 | B571_RS30370 or (B571_RS40515 and B571_RS40505 and B571_RS40510) or B571_RS30365 | -
Deoxyguanylate Kinase (dGMP:ATP) | ATP + dGMP <-> ADP + dGDP | cytosol | 2.7.4.12, 2.7.4.13, 2.7.4.8 | (WP_000046969.1 or B571_RS29880) or (B571_RS29880 or WP_000046969.1) | -
adenylate kinase (dGTP) | AMP + dGTP <-> ADP + dGDP | cytosol | - | 1218143.3.519_17.peg | -
Nucleoside-Diphosphate Kinase (ATP:dGDP) | ATP + dGDP <-> ADP + dGTP | cytosol | 2.7.4.6 | B571_RS46725 or WP_000963846.1 | -
Nucleoside triphosphate tripolyhydrolase | dGTP + H2O -> Deoxyguanosine + triphosphate(5-) | cytosol | 3.1.5.1 | WP_000146443.1 | -
adenylate kinase (Inorganic triphosphate) | AMP + triphosphate(5-) <-> ADP + Diphosphate | cytosol | 2.7.4.3 | WP_001220237.1 or B571_RS35920 or B571_RS51105 | -
Deoxyuridine Kinase (ATP:Deoxyuridine) | ATP + Deoxyuridine -> ADP + dUMP + H+ | cytosol | 2.7.1.145, 2.7.1.21 | (WP_000068097.1 or B571_RS45165) or WP_001173663.1 | -
Thymidylate Synthase | dUMP + 5,10-Methylenetetrahydrofolate -> 7,8-Dihydrofolate + dTMP | cytosol | 2.1.1.45 | 1218143.3.3040_20.peg | -
DTMP Kinase | ATP + dTMP -> ADP + dTDP | cytosol | 2.7.4.12, 2.7.4.13, 2.7.4.9 | WP_000535399.1 or B571_RS32460 | -
adenylate kinase (dTTP) | AMP + dTTP <-> ADP + dTDP | cytosol | - | 1218143.3.519_17.peg | -
Nucleoside-Diphosphate Kinase (ATP:dTDP) | ATP + dTDP <-> ADP + dTTP | cytosol | 2.7.4.6 | B571_RS46725 or WP_000963846.1 | -
Deoxyuridine Phosphorylase | Deoxyuridine + phosphate <-> 2-Deoxy-D-ribose 1-phosphate + uracil | cytosol | 2.4.2.1, 2.4.2.2, 2.4.2.3, 2.4.2.4 | B571_RS41685 or (WP_000224870.1 or WP_001119761.1) | -
guanosine-5-triphosphate,3-diphosphate diphosphatase | Guanosine 3-diphosphate 5-triphosphate + H2O -> H+ + phosphate + Guanosine 3,5-bis(diphosphate) | cytosol | 3.6.1.40 | WP_001089447.1 or B571_RS44610 | -
guanosine-3,5-bis(diphosphate) 3-diphosphatase | H2O + Guanosine 3,5-bis(diphosphate) -> GDP + Diphosphate | cytosol | 3.1.7.2 | B571_RS29890 or B571_RS39770 | -
GTP:GTP guanylyltransferase | 2 GTP + H+ <-> Bis(5-guanosyl) tetraphosphate/GppppG + Diphosphate | cytosol | - | WP_000353754.1 | -
Inosine hydrolase | H2O + Inosine -> Hypoxanthine + D-ribose | cytosol | 3.2.2.8 | B571_RS41295 | -
Nucleoside-Diphosphate Kinase (ATP:GDP) | ATP + GDP <-> ADP + GTP | cytosol | 2.7.4.6 | B571_RS46725 or WP_000963846.1 | -
Nucleoside-Diphosphate Kinase (ATP:DIDP) | ATP + dIDP <-> ADP + dITP(4-) | cytosol | 2.7.4.6 | WP_000963846.1 | -
ATP:nucleoside-phosphate phosphotransferase | ATP + Nucleoside phosphate <-> ADP + Nucleoside diphosphate | cytosol | - | B571_RS29880 or WP_000046969.1 | -
5-Nucleotidase (dAMP) | dAMP(2-) + H2O -> 2-deoxyadenosine + phosphate | cytosol | 3.1.3.5, 3.1.3.89 | B571_RS35890 or B571_RS41375 or B571_RS32755 | -
Deoxyadenosine Deaminase | 2-deoxyadenosine + H2O + H+ -> Deoxyinosine + Ammonium | cytosol | 3.5.4.4 | WP_000565569.1 or B571_RS38295 | -
5-Nucleotidase (AMP) | AMP + H2O -> Adenosine + phosphate | cytosol | 3.1.3.5 | B571_RS35890 or B571_RS41375 or B571_RS32755 | -
Adenosine Kinase | Adenosine + ATP -> ADP + AMP + H+ | cytosol | 2.7.1.20, 2.7.1.74 | B571_RS43940 or WP_001270913.1 | -
5-Nucleotidase (dGMP) | dGMP + H2O -> Deoxyguanosine + phosphate | cytosol | 3.1.3.5, 3.1.3.89 | B571_RS35890 or B571_RS41375 or B571_RS32755 | -
3, 5-Cyclic-Nucleotide Phosphodiesterase | 3,5-cyclic GMP(1-) + H2O -> GMP + H+ | cytosol | 3.1.4.17, 3.1.4.35 | B571_RS37275 | -
Guanylate Kinase (GMP:ATP) | ATP + GMP <-> ADP + GDP | cytosol | 2.7.4.8 | (B571_RS29880 or WP_000046969.1) or (B571_RS29880 or WP_000046969.1) | -
guanylate kinase (GMPdATP) | dATP + GMP <-> dADP + GDP | cytosol | 2.7.4.8 | WP_000046969.1 or B571_RS29880 | -
adenylate kinase (dATP) | AMP + dATP <-> ADP + dADP | cytosol | - | 1218143.3.519_17.peg | -
Nucleoside-Diphosphate Kinase (ATP:dADP) | ATP + dADP <-> ADP + dATP | cytosol | 2.7.4.6 | B571_RS46725 or WP_000963846.1 | -
ATP:AMP Phosphotransferase Ec:2.7.4.11 | ATP + dAMP(2-) <-> ADP + dADP | cytosol | 2.7.4.11 | B571_RS35920 or WP_001220237.1 or B571_RS51105 | -
GMP Reductase | GMP + 2 H+ + NADPH -> IMP + NADP+ + Ammonium | cytosol | 1.7.1.7 | 1218143.3.154.peg | -
Adenylosuccinate Synthase | L-aspartate + GTP + IMP -> N6-(1,2-Dicarboxyethyl)-AMP + GDP + 2 H+ + phosphate | cytosol | 6.3.4.4 | 1218143.3.4446.peg | -
IMP Dehydrogenase | H2O + IMP + NAD+ -> H+ + NADH + Xanthosine 5-phosphate | cytosol | 1.1.1.205 | 1218143.3.2638_19.peg | -
GMP Synthase | ATP + L-glutamine + H2O + Xanthosine 5-phosphate -> AMP + L-glutamate + GMP + 2 H+ + Diphosphate | cytosol | 6.3.5.2 | 1218143.3.2639_17.peg | -
5-Nucleotidase (GMP) | GMP + H2O -> Guanosine + phosphate | cytosol | 3.1.3.5 | B571_RS32755 or B571_RS35890 or B571_RS41375 | -
Guanosine ribohydrolase | Guanosine + H2O -> Guanine + D-ribose | cytosol | 3.2.2.1 | B571_RS41295 | -
guanosine kinase | ATP + Guanosine -> ADP + GMP + H+ | cytosol | 2.7.1.73 | B571_RS35905 | -
Guanosine Aminohydrolase | Guanosine + H2O + H+ <-> Ammonium + xanthosine | cytosol | 3.5.4.15 | B571_RS47720 | -
Xanthosine hydrolase | H2O + xanthosine -> D-ribose + Xanthine | cytosol | 3.2.2.8 | B571_RS41295 | -
5-Nucleotidase (XMP) | H2O + Xanthosine 5-phosphate -> phosphate + xanthosine | cytosol | 3.1.3.5 | B571_RS35890 or B571_RS41375 or B571_RS32755 | -
Ribonucleoside-Diphosphate Reductase (ADP) | ADP + Reduced thioredoxin -> dADP + H2O + Oxidized thioredoxin | cytosol | 1.17.4.1 | B571_RS30370 or (B571_RS40505 and B571_RS40515 and B571_RS40510) or B571_RS30365 | -
Ribonucleoside-Diphosphate Reductase (GDP) | GDP + Reduced thioredoxin -> dGDP + H2O + Oxidized thioredoxin | cytosol | 1.17.4.1 | B571_RS30370 or (B571_RS40510 and B571_RS40515 and B571_RS40505) or B571_RS30365 | -
Ribonucleoside-Diphosphate Reductase (UDP) | Reduced thioredoxin + UDP -> dUDP + H2O + Oxidized thioredoxin | cytosol | 1.17.4.1 | B571_RS30370 or (B571_RS40510 and B571_RS40515 and B571_RS40505) or B571_RS30365 | -
ribonucleoside-triphosphate reductase (ATP) | ATP + Reduced thioredoxin -> dATP + H2O + Oxidized thioredoxin | cytosol | 1.17.4.2 | B571_RS48805 | -
ribonucleoside-triphosphate reductase (GTP) | GTP + Reduced thioredoxin -> dGTP + H2O + Oxidized thioredoxin | cytosol | 1.17.4.2 | B571_RS48805 | -
Sulfate Adenylyltransferase | ATP + H+ + sulfate -> 5-adenylyl sulfate(2-) + Diphosphate | cytosol | 2.7.7.4 | 1218143.3.2960_9.peg or 1218143.3.2961_10.peg | -
Adenylyl-Sulfate Kinase | 5-adenylyl sulfate(2-) + ATP -> ADP + H+ + Phosphoadenosine phosphosulfate | cytosol | 2.7.1.25 | 1218143.3.2959.peg | -
3, 5-Bisphosphate Nucleotidase (Paps) | H2O + Phosphoadenosine phosphosulfate -> 5-adenylyl sulfate(2-) + phosphate | cytosol | 3.1.3.7 | WP_001241924.1 | -
Thymidine Kinase (ATP:Thymidine) | ATP + Thymidine -> ADP + dTMP + H+ | cytosol | 2.7.1.145, 2.7.1.21 | (B571_RS45165 or WP_000068097.1) or WP_001173663.1 | -
UMP Kinase | ATP + UMP <-> ADP + UDP | cytosol | 2.7.4.14, 2.7.4.22, 2.7.4.4 | (B571_RS35920 or WP_001220237.1 or B571_RS51105) or (B571_RS29880 or WP_000046969.1) | -
ITPcytidine 5-phosphotransferase | Cytidine + ITP(3-) -> CMP + H+ + IDP(3-) | cytosol | 2.7.4.14 | (WP_000125006.1 or B571_RS28295) or (WP_000806780.1 or B571_RS39665) | -
Nucleoside-Diphosphate Kinase (ATP:IDP) | ATP + IDP(3-) <-> ADP + ITP(3-) | cytosol | 2.7.4.6 | B571_RS46725 or WP_000963846.1 | -